# Sulfur cycle - Desulfofustis limnaeus
KEGG pathway dlm01320
Organism: Desulfofustis limnaeus (Prokaryotes > Bacteria > Thermodesulfobacteriota > Desulfofustis)
Projected from a reference pathway through KEGG orthologs, so not all of it need apply to this organism.
Class: Pathway map

## Dissimilatory sulfate reduction, sulfate => H2S (module M00596, complete in this genome)
1. Sulfate => Adenylyl sulfate. ATP + Sulfate <=> Diphosphate + Adenylyl sulfate (R00529, EC 2.7.7.4). Catalysed by sulfate adenylyltransferase: sopT (DPPLL_11160), sat (DPPLL_12770).
2. Adenylyl sulfate => Sulfite. AMP + Sulfite + FAD <=> Adenylyl sulfate + FADH2 (R08553, EC 1.8.99.2). Catalysed by adenylylsulfate reductase, subunit A: aprA (DPPLL_04780); adenylylsulfate reductase, subunit B: aprB (DPPLL_04770).
3. Sulfite => Protein-trisulfide. Protein-trisulfide + NAD+ + 3 H2O <=> Protein dithiol + Sulfite + NADH + H+ (R00861, EC 1.8.1.22). Catalysed by dissimilatory sulfite reductase alpha subunit: DPPLL_01100; dissimilatory sulfite reductase beta subunit: DPPLL_01110.
4. Protein-trisulfide => Hydrogen sulfide. Hydrogen sulfide + Protein dithiol + 2 p-Benzoquinone <=> Protein-trisulfide + 2 Hydroquinone (R13227, EC 1.8.5.10). Catalysed by [DsrC]-trisulfide reductase subunit M: DPPLL_23980; [DsrC]-trisulfide reductase subunit K: DPPLL_23970; [DsrC]-trisulfide reductase subunit J: DPPLL_23960; [DsrC]-trisulfide reductase subunit O: DPPLL_23950; [DsrC]-trisulfide reductase subunit P: DPPLL_23940.

## Further reactions
Hydrogen sulfide => L-Cysteine. O-Acetyl-L-serine + Hydrogen sulfide <=> L-Cysteine + Acetate (R00897, EC 2.5.1.47). Catalysed by cysteine synthase: DPPLL_09130.
Links Tetrathionate and Thiosulfate. Tetrathionate + 2 e- <=> 2 Thiosulfate (R10150). Catalysed by tetrathionate reductase subunit B: ttrB (DPPLL_06110).

## Modules complete in this genome
Cysteine biosynthesis, serine => cysteine (M00021)
Dissimilatory sulfate reduction, sulfate => H2S (M00596)
